00622 - Xylene degradation in an organism or community that the file does not name
Subsystem of p-thermo_repair (HaijiaoShi/BIM), a genome-scale metabolic model of an organism or community that the file does not name. It holds 12 reactions and 24 genes.

1. catechol:oxygen 2,3-oxidoreductase (decyclizing), EC 1.13.11.2
   Catechol + Oxygen → 2-Hydroxymuconate semialdehyde  (cytosol)
   Genes: RTMO01263 or RTMO01894 or RTMO03545

2. 2-hydroxymuconate-semialdehyde formylhydrolase, EC 3.7.1.9
   2-Hydroxymuconate semialdehyde + Water → Formate + H+ + 2-Hydroxy-2,4-pentadienoate  (cytosol)
   Genes: RTMO01890

3. 4-hydroxy-2-oxopentanoate hydro-lyase (2-oxopent-4-enoate-forming), EC 4.2.1.80
   Water + 2-Hydroxy-2,4-pentadienoate → 4-Hydroxy-2-oxopentanoate  (cytosol)
   Genes: RTMO01255

4. 4-hydroxy-2-oxopentanoate pyruvate-lyase (acetaldehyde-forming), EC 4.1.3.39, 4.1.2.n4, 4.1.2.-
   4-Hydroxy-2-oxopentanoate → Acetaldehyde + H+ + Pyruvate  (cytosol)
   Genes: RTMO01252 or RTMO03547 or RTMO01887

5. acetaldehyde:NAD+ oxidoreductase (CoA-acetylating), EC 1.2.1.10
   Acetaldehyde + CoA + NAD+ ⇌ Acetyl-CoA + H+ + NADH  (cytosol)
   Genes: RTMO01253 or RTMO02838 or RTMO03546 or RTMO04740 or RTMO01888

6. 2-hydroxymuconate semialdehyde:NAD+ 6-oxidoreductase, EC 1.2.1.85
   2-Hydroxymuconate semialdehyde + Water + NAD+ → 2-Hydroxymuconate + H+ + NADH  (cytosol)
   Genes: RTMO02207

7. hydroxymuconate tautomerase, EC 5.3.2.6
   2-Hydroxymuconate → gamma-Oxalocrotonate  (cytosol)
   Genes: RTMO00927 or RTMO01262 or RTMO01828 or RTMO01885

8. 4-Oxalocrotonate carboxy-lyase, EC 4.1.1.77
   gamma-Oxalocrotonate → CO2 + 2-Hydroxy-2,4-pentadienoate  (cytosol)
   Genes: RTMO01886 or RTMO01251

9. catechol 2,3 dioxygenase, EC 1.13.11.2
   hydroxyquinol + Oxygen → 2,4-dihydroxymuconate semialdehyde  (cytosol)
   Genes: RTMO06189

10. 2-hydroxymuconate-6-semialdehyde hydrolase, EC 3.7.1.9
   2,4-dihydroxymuconate semialdehyde + Water + NADPH → 4-Hydroxy-2-oxopentanoate + Formate + NADP+  (cytosol)
   Genes: RTMO06190

11. catechol 2,3 dioxygenase, EC 1.13.11.2
   2,3-dihydroxybenzyl alcohol + Oxygen → hydroxy-methyl-2-hydroxymuconate semialdehyde  (cytosol)
   Genes: RTMO06192

12. 2-hydroxymuconate-6-semialdehyde hydrolase, EC 3.7.1.9
   Water + hydroxy-methyl-2-hydroxymuconate semialdehyde → Glycolate + H+ + 2-Hydroxy-2,4-pentadienoate  (cytosol)
   Genes: RTMO06193